One subsystem of Lactobacillus casei UW4 (Tjmoutinho/Lactobacillus), a genome-scale metabolic model of Lacticaseibacillus casei UW4: 13 reactions and 13 genes.
The model file names no subsystems; reactions are grouped by the subsystem or pathway that their identifiers have in BiGG, VMH, KEGG or MetaCyc, so a group may be only a fragment of its pathway.

reaction | equation | compartment | EC | gene rule | PMID
Succinate-semialdehyde:NADP+ oxidoreductase | H2O + NADP + 4-Oxobutanoate -> NADPH + Succinate + 2 H+ | cytosol | 1.2.1.16, 1.2.1.79 | 1051661_._3_._peg_._2205 | -
N-Acetyl-L-aspartate amidohydrolase | H2O + N-Acetyl-L-aspartate <-> Acetate + L-Aspartate | cytosol | 3.5.1.15 | 1051661_._3_._peg_._2605 | -
L-Aspartate:2-oxoglutarate aminotransferase | 2-Oxoglutarate + L-Aspartate <-> L-Glutamate + Oxaloacetate | cytosol | 2.6.1.1 | 1051661_._3_._peg_._1432 | -
L-Glutamate:ammonia ligase (ADP-forming) | ATP + NH3 + L-Glutamate -> ADP + Phosphate + L-Glutamine + H+ | cytosol | 6.3.1.2 | 1051661_._3_._peg_._1616 | -
L-Glutamate:NADP+ oxidoreductase (transaminating) | NADP + 2 L-Glutamate <-> NADPH + 2-Oxoglutarate + L-Glutamine + H+ | cytosol | 1.4.1.13 | 1051661_._3_._peg_._2450 and 1051661_._3_._peg_._2451 | -
L-Glutamate:NADP+ oxidoreductase (deaminating) | H2O + NADP + L-Glutamate <-> NADPH + NH3 + 2-Oxoglutarate + H+ | cytosol | 1.4.1.3, 1.4.1.4 | 1051661_._3_._peg_._538 | -
L-Citrulline:L-aspartate ligase (AMP-forming) | ATP + L-Aspartate + Citrulline <-> PPi + AMP + 2 H+ + L-Argininosuccinate | cytosol | 6.3.4.5 | 1051661_._3_._peg_._2678 | -
2-(Nomega-L-arginino)succinate arginine-lyase (fumarate-forming) | L-Argininosuccinate <-> L-Arginine + Fumarate | cytosol | 4.3.2.1 | 1051661_._3_._peg_._2679 | -
L-Aspartate ammonia-lyase | L-Aspartate <-> NH3 + Fumarate | cytosol | 3.5.1.38, 4.3.1.1 | 1051661_._3_._peg_._2729 | -
Succinate-semialdehyde:NAD+ oxidoreductase | H2O + NAD + 4-Oxobutanoate -> NADH + Succinate + 2 H+ | cytosol | 1.2.1.16, 1.2.1.24 | 1051661_._3_._peg_._2205 | -
Carbon-dioxide:ammonia ligase (ADP-forming,carbamate-phosphorylating) | H2O + 2 ATP + CO2 + NH3 <-> 2 ADP + Phosphate + 3 H+ + Carbamoylphosphate | cytosol | 6.3.4.16, 6.3.4.16- | 1051661_._3_._peg_._1753 | -
L-Alanine:NAD+ oxidoreductase (deaminating) | H2O + NAD + L-Alanine <-> NADH + NH3 + Pyruvate + H+ | cytosol | 1.4.1.1 | 1051661_._3_._peg_._2109 | -
L-Asparagine amidohydrolase | H2O + L-Asparagine -> NH3 + L-Aspartate | cytosol | 3.5.1.1, 3.5.1.38 | 1051661_._3_._peg_._2179 | -

Genes: 1051661_._3_._peg_._2205, 1051661_._3_._peg_._2679, 1051661_._3_._peg_._2605, 1051661_._3_._peg_._1616, 1051661_._3_._peg_._1753, 1051661_._3_._peg_._538, 1051661_._3_._peg_._2109, 1051661_._3_._peg_._1432, 1051661_._3_._peg_._2678, 1051661_._3_._peg_._2450, 1051661_._3_._peg_._2451, 1051661_._3_._peg_._2179, 1051661_._3_._peg_._2729

Subsystem: Alanine, aspartate and glutamate metabolism